# Cardiolipin Biosynthesis CL(i-12:0/i-19:0/i-13:0/a-15:0) (SMP0053452, PW054360)

Organism: Homo sapiens
Category: Disease

## Description
Cardiolipin (CL) is an important component of the inner mitochondrial membrane where it constitutes about 20% of the total lipid composition. It is essential for the optimal function of numerous enzymes that are involved in mitochondrial energy metabolism. (Wikipedia) Cardiolipin biosynthesis occurs mainly in the mitochondria, but there also exists an alternative synthesis route for CDP-diacylglycerol that takes place in the endoplasmic reticulum. This second route may supplement this pathway. All membrane-localized enzymes are coloured dark green in the image. First, dihydroxyacetone phosphate (or glycerone phosphate) from glycolysis is used by the cytosolic enzyme glycerol-3-phosphate dehydrogenase [NAD(+)] to synthesize sn-glycerol 3-phosphate. Second, the mitochondrial outer membrane enzyme glycerol-3-phosphate acyltransferase esterifies an acyl-group to the sn-1 position of sn-glycerol 3-phosphate to form 1-acyl-sn-glycerol 3-phosphate (lysophosphatidic acid or LPA). Third, the enzyme 1-acyl-sn-glycerol-3-phosphate acyltransferase converts LPA into phosphatidic acid (PA or 1,2-diacyl-sn-glycerol 3-phosphate) by esterifying an acyl-group to the sn-2 position of the glycerol backbone. PA is then transferred to the inner mitochondrial membrane to continue cardiolipin synthesis. Fourth, magnesium-dependent phosphatidate cytidylyltransferase catalyzes the conversion of PA into CDP-diacylglycerol. Fifth, CDP-diacylglycerol--glycerol-3-phosphate 3-phosphatidyltransferase synthesizes phosphatidylglycerophosphate (PGP). Sixth, phosphatidylglycerophosphatase and protein-tyrosine phosphatase dephosphorylates PGP to form phosphatidylglycerol (PG). Last, cardiolipin synthase catalyzes the synthesis of cardiolipin by transferring a phosphatidyl group from a second CDP-diacylglycerol to PG. It requires a divalent metal cation cofactor. Newly synthesized cardiolipins undergo remodeling, a process carried out by the enzyme tafazzin. A mutated tafazzin gene disrupts this post-synthetic remodeling and causes Barth syndrome (BTHS), an X-linked human disease (PMID: 16973164). BTHS patients seem to lack acyl specificity and consequently, many potential cardiolipin species can exist (PMID: 16226238).

## Proteins
Phosphatidate cytidylyltransferase 2 (CDS2, O95674); Cardiolipin synthase (CRLS1, Q9UJA2); CDP-diacylglycerol--glycerol-3-phosphate 3-phosphatidyltransferase, mitochondrial (PGS1, Q32NB8); Glycerol-3-phosphate acyltransferase 1, mitochondrial (GPAM, Q9HCL2); Glycerol-3-phosphate dehydrogenase [NAD(+)], cytoplasmic (GPD1, P21695); Phosphatidylglycerophosphatase and protein-tyrosine phosphatase 1 (PTPMT1, Q8WUK0); 1-acyl-sn-glycerol-3-phosphate acyltransferase epsilon (AGPAT5, Q9NUQ2)

## Metabolites
CDP-DG(i-12:0/i-19:0); CDP-DG(i-13:0/a-15:0); CL(i-12:0/i-19:0/i-13:0/a-15:0); Coenzyme A; Cytidine monophosphate; Cytidine triphosphate; Dihydroxyacetone phosphate; Glycerol 3-phosphate; Hydrogen Ion; Isododecanoyl-CoA; Isononadecanoyl-CoA; LPA(i-12:0/0:0); NAD; NADH; PA(i-12:0/i-19:0); PG(i-12:0/i-19:0); PGP(i-12:0/i-19:0); Phosphate; Pyrophosphate; Water

## Steps
1. NADH + Dihydroxyacetone phosphate + Hydrogen Ion => NAD + Glycerol 3-phosphate; catalyst: Glycerol-3-phosphate dehydrogenase [NAD(+)], cytoplasmic (GPD1)
2. Isododecanoyl-CoA + Glycerol 3-phosphate => Coenzyme A + LPA(i-12:0/0:0); catalyst: Glycerol-3-phosphate acyltransferase 1, mitochondrial (GPAM)
3. LPA(i-12:0/0:0) + Isononadecanoyl-CoA => Coenzyme A + PA(i-12:0/i-19:0); catalyst: 1-acyl-sn-glycerol-3-phosphate acyltransferase epsilon (AGPAT5)
4. Cytidine triphosphate + PA(i-12:0/i-19:0) => CDP-DG(i-12:0/i-19:0) + Pyrophosphate; catalyst: Phosphatidate cytidylyltransferase 2 (CDS2); EC 2.7.7.41
5. CDP-DG(i-12:0/i-19:0) + Glycerol 3-phosphate => Cytidine monophosphate + PGP(i-12:0/i-19:0); catalyst: CDP-diacylglycerol--glycerol-3-phosphate 3-phosphatidyltransferase, mitochondrial (PGS1); EC 2.7.8.5
6. Water + PGP(i-12:0/i-19:0) => PG(i-12:0/i-19:0) + Phosphate; catalyst: Phosphatidylglycerophosphatase and protein-tyrosine phosphatase 1 (PTPMT1)
7. CDP-DG(i-13:0/a-15:0) + PG(i-12:0/i-19:0) => Cytidine monophosphate + CL(i-12:0/i-19:0/i-13:0/a-15:0); catalyst: Cardiolipin synthase (CRLS1)

## Linked pathways
Glycolysis via Dihydroxyacetone phosphate

## References
PMID 16678169, PMID 21173190, PMID 22409430, PMID 18238778, PMID 16460752, PMID 24549054, PMID 7772607, PMID 14702039, PMID 17974005